KB1 (AGStecher/OMM12-Resource): pyruvate fermentation to ethanol II
Organism: Enterococcus faecalis
18 reactions and 7 genes.

1. pyruvate:thiamin diphosphate acetaldehydetransferase (decarboxylating), EC 2.2.1.6, 4.1.3.18
   H+ + Pyruvate + TPP → CO2 + 2-Hydroxyethyl-ThPP  (cytosol)
   Genes: QQR11942_1 and QQR12054_1 and (QQR12055_1 or QQR12272_1)

2. Ethanol:NAD+ oxidoreductase, EC 1.1.1.1
   NAD + Ethanol ⇌ H+ + NADH + Acetaldehyde  (cytosol)
   Genes: QQR11613_1

3. Glycerol:NAD+ oxidoreductase, EC 1.1.1.1
   NAD + Glycerol ⇌ H+ + NADH + D-Glyceraldehyde  (cytosol)
   Genes: QQR11613_1 or QQR13436_1 or QQR13508_1

4. Retinol:NAD+ oxidoreductase, EC 1.1.1.1
   NAD + Retinol ⇌ H+ + NADH + Retinal  (cytosol)
   Genes: QQR11613_1

5. Propane-1,3-diol:NAD+ 1-oxidoreductase, EC 1.1.1.1
   H+ + NADH + Propanal ⇌ NAD + Optal  (cytosol)
   Genes: QQR11613_1

6. Phenylethylalcohol:NAD+ oxidoreductase, EC 1.1.1.1
   NAD + 2-phenylethanol ⇌ H+ + NADH + alpha-Tolualdehyde  (cytosol)
   Genes: QQR11613_1

7. 4-Hydroxyphenylethanol:NAD+ oxidoreductase, EC 1.1.1.1
   NAD + Tyrosol ⇌ H+ + NADH + 4-Hydroxyphenylacetaldehyde  (cytosol)
   Genes: QQR11613_1

8. rxn03282, EC 1.1.1.1
   NAD + 5beta-Cholestane-3alpha,7alpha,26-triol ⇌ H+ + NADH + 3alpha,7alpha-Dihydroxy-5beta-cholestan-26-al  (cytosol)
   Genes: QQR11613_1

9. 3,4-Dihydroxyphenylethyleneglycol:NAD+ oxidoreductase, EC 1.1.1.1
   NAD + 3,4-Dihydroxyphenylethyleneglycol ⇌ H+ + NADH + 3,4-Dihydroxymandelaldehyde  (cytosol)
   Genes: QQR11613_1

10. 3-Methylbutanol:NAD(P) oxidoreductase, EC 1.1.1.1
   NAD + Isoamyl alcohol ⇌ H+ + NADH + 3-Methylbutanal  (cytosol)
   Genes: QQR11613_1

11. 1-hydroxymethylnaphthalene:NAD+ oxidoreductase, EC 1.1.1.1
   NAD + 1-Naphthalenemethanol ⇌ H+ + NADH + 1-Naphthaldehyde  (cytosol)
   Genes: QQR11613_1

12. (2-naphthyl)methanol:NAD+ oxidoreductase, EC 1.1.1.1
   NAD + (2-Naphthyl)methanol ⇌ H+ + NADH + 2-Naphthaldehyde  (cytosol)
   Genes: QQR11613_1

13. Trichloroethanol:NAD+ oxidoreductase, EC 1.1.1.1
   H+ + NADH + Chloral hydrate → H2O + NAD + Trichloroethanol  (cytosol)
   Genes: QQR11613_1

14. alcophosphamide:NAD+ oxidoreductase, EC 1.1.1.1
   H+ + NADH + Aldophosphamide ⇌ NAD + Alcophosphamide  (cytosol)
   Genes: QQR11613_1

15. 2-phenyl-1,3-propanediol monocarbamate:NAD+ oxidoreductase, EC 1.1.1.1
   NAD + 2-Phenyl-1,3-propanediol monocarbamate ⇌ H+ + NADH + 3-Carbamoyl-2-phenylpropionaldehyde  (cytosol)
   Genes: QQR11613_1

16. 4-hydroxy-5-phenyltetrahydro-1,3-oxazin-2-one:NAD+ oxidoreductase, EC 1.1.1.1
   NAD + 4-Hydroxy-5-phenyltetrahydro-1,3-oxazin-2-one ⇌ H+ + NADH + 5-Phenyl-1,3-oxazinane-2,4-dione  (cytosol)
   Genes: QQR11613_1

17. trans-3-Chloro-2-propene-1-ol:NAD+ oxidoreductase, EC 1.1.1.1
   NAD + trans-3-Chloro-2-propene-1-ol ⇌ H+ + NADH + 3-Chloroallyl aldehyde  (cytosol)
   Genes: QQR11613_1

18. cis-3-Chloro-2-propene-1-ol:NAD+ oxidoreductase, EC 1.1.1.1
   NAD + cis-3-Chloro-2-propene-1-ol ⇌ H+ + NADH + cis-3-Chloroallyl aldehyde  (cytosol)
   Genes: QQR11613_1